# Cardiolipin Biosynthesis CL(15:0/15:0/18:1(9Z)/18:3(9Z,12Z,15Z)) (SMP0097717, PW098740)

Organism: Drosophila melanogaster
Category: Metabolite Pathway / Metabolic

## Summary
Cardiolipin (CL) is an important component of the inner mitochondrial membrane where it constitutes about 20% of the total lipid composition. It is essential for the optimal function of numerous enzymes that are involved in mitochondrial energy metabolism (Wikipedia). Cardiolipin biosynthesis occurs mainly in the mitochondria, but there also exists an alternative synthesis route for CDP-diacylglycerol that takes place in the endoplasmic reticulum. This second route may supplement this pathway. All membrane-localized enzymes are coloured dark green in the image. First, dihydroxyacetone phosphate (or glycerone phosphate) from glycolysis is used by the cytosolic enzyme glycerol-3-phosphate dehydrogenase [NAD(+)] to synthesize sn-glycerol 3-phosphate. Second, the mitochondrial outer membrane enzyme glycerol-3-phosphate acyltransferase esterifies an acyl-group to the sn-1 position of sn-glycerol 3-phosphate to form 1-acyl-sn-glycerol 3-phosphate (lysophosphatidic acid or LPA). Third, the enzyme 1-acyl-sn-glycerol-3-phosphate acyltransferase converts LPA into phosphatidic acid (PA or 1,2-diacyl-sn-glycerol 3-phosphate) by esterifying an acyl-group to the sn-2 position of the glycerol backbone. PA is then transferred to the inner mitochondrial membrane to continue cardiolipin synthesis. Fourth, magnesium-dependent phosphatidate cytidylyltransferase catalyzes the conversion of PA into CDP-diacylglycerol. Fifth, CDP-diacylglycerol--glycerol-3-phosphate 3-phosphatidyltransferase synthesizes phosphatidylglycerophosphate (PGP). Sixth, phosphatidylglycerophosphatase and protein-tyrosine phosphatase dephosphorylates PGP to form phosphatidylglycerol (PG). Last, cardiolipin synthase catalyzes the synthesis of cardiolipin by transferring a phosphatidyl group from a second CDP-diacylglycerol to PG. It requires a divalent metal cation cofactor.

## Steps
1. NADH + Dihydroxyacetone phosphate + Hydrogen Ion => NAD + Glycerol 3-phosphate; enzyme: Glycerol-3-phosphate dehydrogenase [NAD(+)], cytoplasmic (Gpdh)
2. Pentadecanoyl-CoA + Glycerol 3-phosphate => Coenzyme A + LPA(15:0/0:0); enzyme: BcDNA.GH07066 (mino)
3. Pentadecanoyl-CoA + LPA(15:0/0:0) => Coenzyme A + PA(15:0/15:0); enzyme: 1-acyl-sn-glycerol-3-phosphate acyltransferase (Agpat1)
4. Transport: PA(15:0/15:0) [Mitochondrial Outer Membrane] => PA(15:0/15:0) [Mitochondrial Inner Membrane]
5. Cytidine triphosphate + PA(15:0/15:0) => CDP-DG(15:0/15:0) + Pyrophosphate; enzyme: Phosphatidate cytidylyltransferase (CdsA-RA); EC 2.7.7.41
6. CDP-DG(15:0/15:0) + Glycerol 3-phosphate => Cytidine monophosphate + PGP(15:0/15:0); enzyme: CDP-diacylglycerol--glycerol-3-phosphate 3-phosphatidyltransferase (PL D); EC 2.7.8.5
7. Water + PGP(15:0/15:0) => PG(15:0/15:0) + Phosphate; enzyme: Phosphatidylglycerophosphatase and protein-tyrosine phosphatase 1 (PTPMT1)
8. CDP-DG(18:1(9Z)/18:3(9Z,12Z,15Z)) + PG(15:0/15:0) => Cytidine monophosphate + CL(15:0/15:0/18:1(9Z)/18:3(9Z,12Z,15Z)); enzyme: Probable cardiolipin synthase (CMP-forming) (CLS)

## Linked pathways
Glycolysis via Dihydroxyacetone phosphate

## Proteins
Phosphatidate cytidylyltransferase (CdsA-RA, B6IDT4); BcDNA.GH07066 (mino, Q9Y137); 1-acyl-sn-glycerol-3-phosphate acyltransferase (Agpat1, Q9VYJ4); Glycerol-3-phosphate dehydrogenase [NAD(+)], cytoplasmic (Gpdh, Q9VML0); CDP-diacylglycerol--glycerol-3-phosphate 3-phosphatidyltransferase (PL D, Q9VE36); Phosphatidylglycerophosphatase and protein-tyrosine phosphatase 1 (PTPMT1, Q9VCI6); Probable cardiolipin synthase (CMP-forming) (CLS, Q9VBN4)

## Metabolites
CDP-DG(15:0/15:0); CDP-DG(18:1(9Z)/18:3(9Z,12Z,15Z)); CL(15:0/15:0/18:1(9Z)/18:3(9Z,12Z,15Z)); Coenzyme A; Cytidine monophosphate; Cytidine triphosphate; Dihydroxyacetone phosphate; Glycerol 3-phosphate; Hydrogen Ion; LPA(15:0/0:0); NAD; NADH; PA(15:0/15:0); PG(15:0/15:0); PGP(15:0/15:0); Pentadecanoyl-CoA; Phosphate; Pyrophosphate; Water

## References
PMID 21676256, PMID 22409430, PMID 21985965, PMID 10731132, PMID 12537568, PMID 12537572